P_melaninogenica (behzadk/ParaGEM): Threonine and Lysine Metabolism
Organism: an organism or community that the file does not name
7 reactions and 7 genes.
The model file names no subsystems; reactions are grouped by the subsystem or pathway that their identifiers have in BiGG, VMH, KEGG or MetaCyc, so a group may be only a fragment of its pathway.

1. Aspartate kinase (ASPK), EC 2.7.2.4
   L-Aspartate + ATP ⇌ 4-Phospho-L-aspartate + ADP  (cytosol)
   Genes: ADK97310_1 or ADK97465_1

2. Aspartate-semialdehyde dehydrogenase (ASAD), EC 1.2.1.11
   L-Aspartate 4-semialdehyde + NADP+ + Phosphate ⇌ 4-Phospho-L-aspartate + H+ + NADPH  (cytosol)
   Genes: ADK95495_1

3. L-allo-threonine dehydrogenase (ATHRDHr), EC 1.1.1.381
   L-Allo-threonine + NADP+ ⇌ L-2-Amino-3-oxobutanoate + H+ + NADPH  (cytosol)
   Genes: ADK96519_1

4. Diaminopimelate epimerase (DAPE), EC 5.1.1.7
   LL-2,6-Diaminoheptanedioate ⇌ Meso-2,6-Diaminoheptanedioate  (cytosol)

5. Diaminopimelate decarboxylase (DAPDC), EC 4.1.1.20
   Meso-2,6-Diaminoheptanedioate + H+ → CO2 + L-Lysine  (cytosol)
   Genes: ADK95288_1 or ADK97234_1

6. Homoserine dehydrogenase (NADPH) (HSDy), EC 1.1.1.3
   L-Homoserine + NADP+ ⇌ L-Aspartate 4-semialdehyde + H+ + NADPH  (cytosol)
   Genes: ADK97465_1

7. Dihydrodipicolinate synthase (DHDPS)
   L-Aspartate 4-semialdehyde + Pyruvate → 2,3-Dihydrodipicolinate + H+ + 2 H2O  (cytosol)
   Genes: ADK96819_1